AGORA2 Streptococcus pneumoniae INV200: Heme synthesis
Organism: Streptococcus pneumoniae INV200
7 reactions and 2 genes.

1. Ferrochelatase, Cytosol (FCLTc)
   Fe2+ + Protoporphyrin → 2 H+ + Protoheme  (cytosol)
   Genes: SPNINV200_RS04960

2. glutamate-1-semialdehyde aminotransferase (G1SAT), EC 5.4.3.8
   L-Glutamate 1-semialdehyde ⇌ 5-Amino-4-oxopentanoate  (cytosol)

3. Porphobilinogen Synthase (PPBNGS), EC 4.2.1.24
   2 5-Amino-4-oxopentanoate → 2 H2O + H+ + Porphobilinogen  (cytosol)

4. Hydroxymethylbilane Synthase (HMBS), EC 2.5.1.61, 4.3.1.8
   H2O + 4 Porphobilinogen → Hydroxymethylbilane + 4 Ammonium  (cytosol)

5. Uroporphyrinogen-Iii Synthase (UPP3S), EC 4.2.1.75
   Hydroxymethylbilane → H2O + Uroporphyrinogen III  (cytosol)

6. Uroporphyrinogen Decarboxylase (Uroporphyrinogen Iii) (UPPDC1), EC 4.1.1.37
   4 H+ + Uroporphyrinogen III → 4 CO2 + Coproporphyrinogen III  (cytosol)

7. Coproporphyrinogen Oxidase (O2 Required) (CPPPGO), EC 1.3.3.3
   Coproporphyrinogen III + 2 H+ + O2 → 2 CO2 + 2 H2O + Protoporphyrinogen IX  (cytosol)
   Genes: SPNINV200_RS06680